LF_bin_7_pep (JianfengLiu1/Biohydrogen_GEMs_iMeta): Murein Recycling
Organism: an organism or community that the file does not name
15 reactions and 3 genes.
The model file names no subsystems; reactions are grouped by the subsystem or pathway that their identifiers have in BiGG, VMH, KEGG or MetaCyc, so a group may be only a fragment of its pathway.

reaction | equation | compartment | EC | gene rule | PMID
Murein D,D-endopeptidase (murein5px4p) (periplasm) | H2O + Two disacharide linked murein units, pentapeptide crosslinked tetrapeptide (A2pm->D-ala) (middle of chain) -> Two linked disacharide pentapeptide and tetrapeptide murein units (uncrosslinked, middle of chain) | periplasm | - | LF_bin_7_GM000610 | -
Murein D,D-endopeptidase (murein4px4px4p) (periplasm) | H2O + Three disacharide linked murein units (tetrapeptide crosslinked tetrapeptide (A2pm->D-ala) & tetrapeptide corsslinked tetrapeptide (A2pm->D-ala)) (middle of chain) -> Three disacharide linked murein units (tetrapeptide crosslinked tetrapeptide (A2pm->D-ala), one uncrosslinked tetrapaptide) (middle of chain) | periplasm | - | LF_bin_7_GM000610 | -
Murein lytic transglycosylase (murein4px4p4p) (periplasm) | Three disacharide linked murein units (tetrapeptide crosslinked tetrapeptide (A2pm->D-ala), one uncrosslinked tetrapaptide) (middle of chain) -> N-Acetyl-D-glucosamine(anhydrous)N-Acetylmuramyl-tetrapeptide + Two disacharide linked murein units, tetrapeptide corsslinked tetrapeptide (A2pm->D-ala) (middle of chain) | periplasm | - | - | -
N-Acetyl-D-glucosamine(anhydrous)N-Acetylmuramyl-tetrapeptide amidase (periplasm) | N-Acetyl-D-glucosamine(anhydrous)N-Acetylmuramyl-tetrapeptide + H2O -> L-alanine-D-glutamate-meso-2,6-diaminoheptanedioate-D-alanine + N-Acetyl-D-glucosamine(anhydrous)N-Acetylmuramic acid | periplasm | - | LF_bin_7_GM001422 | -
Tetrapeptide L,D-carboxypeptidase (periplasm) | L-alanine-D-glutamate-meso-2,6-diaminoheptanedioate-D-alanine + H2O -> L-alanine-D-glutamate-meso-2,6-diaminoheptanedioate + D-Alanine | periplasm | - | - | -
Tripeptide (LalaDgluMdap) transport via ABC system (periplasm) | L-alanine-D-glutamate-meso-2,6-diaminoheptanedioate [periplasm] + ATP [cytosol] + H2O [cytosol] -> L-alanine-D-glutamate-meso-2,6-diaminoheptanedioate [cytosol] + ADP [cytosol] + H+ [cytosol] + Phosphate [cytosol] | several | - | - | -
UDP-N-acetylmuramate:L-alanyl-gamma-D-glutamyl-meso-diaminopimelate ligase | L-alanine-D-glutamate-meso-2,6-diaminoheptanedioate + ATP + UDP-N-acetylmuramate -> ADP + H+ + Phosphate + UDP-N-acetylmuramoyl-L-alanyl-D-gamma-glutamyl-meso-2,6-diaminopimelate | cytosol | - | - | -
Murein D,D-endopeptidase (murein4px4p) (periplasm) | H2O + Two disacharide linked murein units, tetrapeptide corsslinked tetrapeptide (A2pm->D-ala) (middle of chain) -> Two linked disacharide tetrapeptide murein units (uncrosslinked, middle of chain) | periplasm | - | LF_bin_7_GM000610 | -
Murein L,D-endopeptidase (murein5px3p) (periplasm) | H2O + Two disacharide linked murein units, pentapeptide corsslinked tripeptide (A2pm->A2pm) (middle of chain) -> Two linked disacharide pentapeptide and tripeptide murein units (uncrosslinked, middle of chain) | periplasm | - | LF_bin_7_GM000232 | -
Murein lytic transglycosylase (murein4p3p) (periplasm) | Two linked disacharide tetrapeptide and tripeptide murein units (uncrosslinked, middle of chain) -> N-Acetyl-D-glucosamine(anhydrous)N-Acetylmuramyl-tripeptide + N-Acetyl-D-glucosamine(anhydrous)N-Acetylmuramyl-tetrapeptide | periplasm | - | - | -
GlcNAc-anhMurNAc tripeptide transport in via proton symport (periplasm) | N-Acetyl-D-glucosamine(anhydrous)N-Acetylmuramyl-tripeptide [periplasm] + H+ [periplasm] -> N-Acetyl-D-glucosamine(anhydrous)N-Acetylmuramyl-tripeptide [cytosol] + H+ [cytosol] | several | - | - | -
N-Acetyl-D-glucosamine(anhydrous)N-Acetylmuramyl-tripeptide beta -1,4-N-acetylglucosaminidase | N-Acetyl-D-glucosamine(anhydrous)N-Acetylmuramyl-tripeptide + H2O -> N-Acetyl-D-glucosamine + 1,6-anhydrous-N-Acetylmuramyl-tripeptide | cytosol | - | - | -
N-acetylglucosamine kinase | N-Acetyl-D-glucosamine + ATP -> N-Acetyl-D-glucosamine 6-phosphate + ADP + H+ | cytosol | 2.7.1.59 | - | -
Anhydrous-N-Acetylmuramyl-tripeptide amidase | 1,6-anhydrous-N-Acetylmuramyl-tripeptide + H2O -> L-alanine-D-glutamate-meso-2,6-diaminoheptanedioate + 1,6-anhydrous-N-Acetylmuramate | cytosol | - | LF_bin_7_GM001422 | -
1,6-anhydrous-N-Acetylmuramate kinase | 1,6-anhydrous-N-Acetylmuramate + ATP + H2O -> N-acetylmuramate 6-phosphate + ADP + H+ | cytosol | - | - | -